Heme synthesis in Salmonella enterica subsp enterica serovar Newport str CVM N18486
Subsystem of AGORA2 Salmonella enterica subsp enterica serovar Newport str CVM N18486, a genome-scale metabolic model of Salmonella enterica subsp enterica serovar Newport str CVM N18486, version 2.01. It holds 9 reactions and 11 genes.

1. Ferrochelatase, Cytosol
   Fe2+ + Protoporphyrin => 2 H+ + Protoheme  (cytosol)
   Genes: SEEN486_RS11895

2. Heme O synthase, EC 2.5.1.-
   Farnesyl diphosphate + H2O + Protoheme => Heme O + Diphosphate  (cytosol)
   Genes: SEEN486_RS11650

3. glutamate-1-semialdehyde aminotransferase, EC 5.4.3.8
   L-Glutamate 1-semialdehyde <=> 5-Amino-4-oxopentanoate  (cytosol)
   Genes: SEEN486_RS10405

4. Porphobilinogen Synthase, EC 4.2.1.24
   2 5-Amino-4-oxopentanoate => 2 H2O + H+ + Porphobilinogen  (cytosol)
   Genes: SEEN486_RS11310

5. Hydroxymethylbilane Synthase, EC 2.5.1.61, 4.3.1.8
   H2O + 4 Porphobilinogen => Hydroxymethylbilane + 4 Ammonium  (cytosol)
   Genes: SEEN486_RS05900

6. Uroporphyrinogen-Iii Synthase, EC 4.2.1.75
   Hydroxymethylbilane => H2O + Uroporphyrinogen III  (cytosol)
   Genes: (SEEN486_RS05895 or WP_000025490.1) or (WP_000107076.1 or SEEN486_RS11300)

7. Uroporphyrinogen Decarboxylase (Uroporphyrinogen Iii), EC 4.1.1.37
   4 H+ + Uroporphyrinogen III => 4 CO2 + Coproporphyrinogen III  (cytosol)
   Genes: SEEN486_RS07215

8. Coproporphyrinogen Oxidase (O2 Required), EC 1.3.3.3
   Coproporphyrinogen III + 2 H+ + O2 => 2 CO2 + 2 H2O + Protoporphyrinogen IX  (cytosol)
   Genes: SEEN486_RS21670

9. uroporphyrinogen decarboxylase (uroporphyrinogen I), EC 4.1.1.37
   UroporphyrinogenI + 4 H+ => 4 CO2 + Coproporphyrinogen I  (cytosol)
   Genes: SEEN486_RS07215